Ascorbate and aldarate metabolism in Kytococcus sedentarius (strain ATCC 14392 / DSM 20547 / CCM 314 / 541)
Subsystem of Path2Models BMID000000140788, a genome-scale metabolic model of Kytococcus sedentarius (strain ATCC 14392 / DSM 20547 / CCM 314 / 541). It holds 4 reactions and 5 genes.
The model assigns no subsystems; reactions are grouped by the KEGG pathway of their KEGG reaction, so a group may be only a fragment of its pathway. Arrows are two-way because the pipeline did not curate directions.

1. 2,5-dioxopentanoate:NADP+ 5-oxidoreductase (MNXR5727_i), EC 1.2.1.-, 1.2.1.26, 1.2.1.3
   H2O + NADP(+) + 2,5-dioxopentanoate <-> 2 H(+) + 2-oxoglutarate + NADPH  (intracellular)
   Genes: Ksed_04370 or Ksed_14840 or Ksed_24920
   KEGG R00264

2. L-Gulono-1,4-lactone lactonohydrolase (MNXR5652_i), EC 3.1.1.17, 3.1.1.25
   H2O + L-gulono-1,4-lactone <-> H(+) + L-gulonate  (intracellular)
   Genes: MetaCyc_GI4L_1749_MONOMER
   KEGG R02933

3. UDP-glucose:NAD+ 6-oxidoreductase (MNXR24865_i), EC 1.1.1.22
   H2O + UDP-D-glucose(2-) + 2 NAD(+) <-> 3 H(+) + 2 NADH(2-) + UDP-alpha-D-glucuronate(3-)  (intracellular)
   Genes: Ksed_26860
   KEGG R00286

4. D-Glucuronolactone:NAD+ oxidoreductase (MNXR31570_i), EC 1.2.1.3
   3 H(+) + NADH(2-) + D-glucarate <-> D-glucurono-6,3-lactone + 2 H2O + NAD(+)  (intracellular)
   Genes: Ksed_04370 or Ksed_14840 or Ksed_24920
   KEGG R02957

Genes: Ksed_26860, Ksed_04370, Ksed_14840, Ksed_24920, MetaCyc_GI4L_1749_MONOMER